Devosiaceae (asaldivar93/cobra): Reactions with no subsystem (part 2 of 6)
Organism: an organism or community that the file does not name
1136 reactions and 2600 genes.

- (R)-3-Hydroxytetradecanoyl-[acyl-carrier protein] + UDP-3-O-[(3R)-3-hydroxytetradecanoyl]-alpha-D-glucosamine <-> UDP-2,3-bis(3-hydroxytetradecanoyl)glucosamine + Acyl carrier protein + PROTON cy in the cytosol. _UDPHYDROXYMYRGLUCOSAMNACETYLTRANS_RXN_Deae, encoded by EG10316.
- Cis-hexadec-9-enoyl-[acyl-carrier protein] (n-C16:1) + Malonyl-[acyl-carrier protein] + PROTON cy <-> 3-oxo-cis-vaccenoyl-ACPs + CO2 + Acyl carrier protein in the cytosol. _231179_RXN_Deae, encoded by EG12606.
- 3-oxo-cis-vaccenoyl-ACPs + NADPH + PROTON cy <-> (R)-3-hydroxy-cis-vacc-11-enoyl-[acyl-carrier protein] + NADP+ in the cytosol. _RXN_9556_Deae, encoded by EG11318.
- (R)-3-hydroxy-cis-vacc-11-enoyl-[acyl-carrier protein] <-> a ( 2-trans-11-cis)-octadeca-2,11-dienoyl-[acyl-carrier protein] + H2O in the cytosol. _RXN_9557_Deae, encoded by EG11284.
- Octadecanoyl-ACP (n-C18:0ACP) + H2O <-> Octadecanoate (n-C18:0) + Acyl carrier protein + PROTON cy in the cytosol. _RXN_9548_Deae, no gene assigned.
- Palmitoyl-ACP (n-C16:0ACP) + Malonyl-[acyl-carrier protein] + PROTON cy <-> 3-Ketostearoyl-[acp] + CO2 + Acyl carrier protein in the cytosol. _RXN_9632_Deae, encoded by G-10790 or G185E-6762.
- 3-Ketostearoyl-[acp] + NADPH + PROTON cy <-> (R)-3-Hydroxyoctadecanoyl-[acyl-carrier protein] + NADP+ in the cytosol. _RXN_9633_Deae, encoded by AT1G24360 or G185E-6762.
- (R)-3-Hydroxyoctadecanoyl-[acyl-carrier protein] <-> Trans-octadec-2-enoyl-[acyl-carrier protein] + H2O in the cytosol. _RXN_9634_Deae, encoded by G185E-6762.
- Trans-octadec-2-enoyl-[acyl-carrier protein] + NADH + PROTON cy <-> Octadecanoyl-ACP (n-C18:0ACP) + NAD+ in the cytosol. _RXN_9635_Deae, encoded by G-10792 or G185E-6762.
- Octadecanoyl-ACP (n-C18:0ACP) + Malonyl-CoA + PROTON cy <-> 3-oxo-arachidoyl-ACPs + CO2 + CoA in the cytosol. _RXN1G_368_Deae, encoded by G185E-6762.
- 3-oxo-arachidoyl-ACPs + NADPH + PROTON cy <-> R-3-hydroxyarachidoyl-ACPs + NADP+ in the cytosol. _RXN1G_349_Deae, encoded by G185E-6762.
- R-3-hydroxyarachidoyl-ACPs <-> a trans-eicos-2-enoyl-[acp] + H2O in the cytosol. _RXN1G_320_Deae, encoded by G185E-6762.
- a trans-eicos-2-enoyl-[acp] + NADH + PROTON cy <-> Arachidoyl-ACPs + NAD+ in the cytosol. _RXN1G_395_Deae, encoded by G185E-6762.
- Arachidoyl-ACPs + Malonyl-CoA + PROTON cy <-> 3-oxo-behenoyl-ACPs + CO2 + CoA in the cytosol. _RXN1G_445_Deae, encoded by G185E-6762.
- 3-oxo-behenoyl-ACPs + NADPH + PROTON cy <-> R-3-hydroxybehenoyl-ACPs + NADP+ in the cytosol. _RXN1G_469_Deae, encoded by G185E-6762.
- R-3-hydroxybehenoyl-ACPs <-> a trans-docos-2-enoyl-[acp] + H2O in the cytosol. _RXN1G_363_Deae, encoded by G185E-4778 or G185E-4777 or G185E-6762.
- a trans-docos-2-enoyl-[acp] <-> a cis-docos-3-enoyl-[acp] in the cytosol. _RXN1G_30_Deae, encoded by G185E-5309 or G185E-5308.
- a cis-docos-3-enoyl-[acp] + Malonyl-[acyl-carrier protein] + PROTON cy <-> a cis-delta5-3-oxo-C24:1-[acp] + Acyl carrier protein + CO2 in the cytosol. _RXN1G_26_Deae, encoded by G185E-6461.
- Cis-hexadec-9-enoyl-[acyl-carrier protein] (n-C16:1) + H2O <-> 16:1 + Acyl carrier protein + PROTON cy in the cytosol. _RXN_9550_Deae, encoded by AT1G08510 or EG11542.
- Cis-dodec-5-enoyl-[acyl-carrier protein] (n-C12:1) + Malonyl-[acyl-carrier protein] + PROTON cy <-> 3-oxo-cis-D7-tetradecenoyl-ACPs + Acyl carrier protein + CO2 in the cytosol. _RXN_10654_Deae, encoded by EG10274.
- 3-oxo-cis-D7-tetradecenoyl-ACPs + NADPH + PROTON cy <-> 3-hydroxy-cis-D7-tetraecenoyl-ACPs + NADP+ in the cytosol. _RXN_10655_Deae, encoded by EG11318.
- 3-hydroxy-cis-D7-tetraecenoyl-ACPs <-> a (2E,7Z)-tetradeca-2,7-dienoyl-[acp] + H2O in the cytosol. _RXN_10656_Deae, encoded by EG11284.
- a (2E,7Z)-tetradeca-2,7-dienoyl-[acp] + NADH + PROTON cy <-> Cis-Delta7-tetradecenoyl-ACPs + NAD+ in the cytosol. _RXN_10657_Deae, encoded by EG11528.
- Cis-Delta7-tetradecenoyl-ACPs + Malonyl-[acyl-carrier protein] + PROTON cy <-> 3-oxo-cis-D9-hexadecenoyl-ACPs + Acyl carrier protein + CO2 in the cytosol. _RXN_10658_Deae, encoded by EG10274.
- 3-oxo-cis-D9-hexadecenoyl-ACPs + NADPH + PROTON cy <-> 3-hydroxy-cis-D9-hexaecenoyl-ACPs + NADP+ in the cytosol. _RXN_10659_Deae, encoded by EG11318.
- 3-hydroxy-cis-D9-hexaecenoyl-ACPs <-> Trans-3-cis-9-palmitoleoyl-[acyl-carrier protein] + H2O in the cytosol. _RXN_10660_Deae, encoded by EG11284.
- Trans-3-cis-9-palmitoleoyl-[acyl-carrier protein] + NADH + PROTON cy <-> Cis-hexadec-9-enoyl-[acyl-carrier protein] (n-C16:1) + NAD+ in the cytosol. _RXN_10661_Deae, encoded by EG11528.
- Pimeloyl-[acyl-carrier protein] + L-Alanine + PROTON cy <-> 8-Amino-7-oxononanoate + CO2 + Acyl carrier protein in the cytosol. _RXN_11484_Deae, encoded by G-318 or EG10121.
- (S)-S-adenosyl-L-methionine + 8-Amino-7-oxononanoate -> S-Adenosyl-4-methylthio-2-oxobutanoate + (7R,8S)-7,8-diaminononanoic acid in the cytosol. _DAPASYN_RXN_Deae, encoded by G-12146 or EG10117.
- (7R,8S)-7,8-diaminononanoic acid + CO2 + ATP <-> (+)-dethiobiotin + Phosphate + ADP + 3 PROTON cy in the cytosol. _DETHIOBIOTIN_SYN_RXN_Deae, encoded by EG10120 or G-300.
- (S)-S-adenosyl-L-methionine + S-sulfanyl-[sulfur acceptor] + (+)-dethiobiotin + 2 Reduced ferredoxin + PROTON cy -> Unsulfurated-Sulfur-Acceptors + 6-[(4R,5R)-2-oxo-5-(sulfanylmethyl)imidazolidin-4-yl]hexanoic acid + 5'-Deoxyadenosine + L-Methionine + 2 Oxidized ferredoxin in the cytosol. _RXN_17472_Deae, encoded by G-80657 or G-301 or AT2G43360 or EG10118.
- (S)-S-adenosyl-L-methionine + L-Tyrosine + NADPH <-> Dehydroglycine + P-Cresol + 5'-Deoxyadenosine + L-Methionine + NADP+ + PROTON cy in the cytosol. _RXN_11319_Deae, encoded by EG11590.
- (S)-S-adenosyl-L-methionine + 1-O-(methylphosphinato)-5-O-phosphonato-alpha-D-ribofuranose + A(H2) <-> 5-phosphonato-alpha-D-ribose cyclic-1,2-phosphate + Methane + 5'-Deoxyadenosine + L-Methionine + PROTON cy + A in the cytosol. _RXN0_6734_Deae, encoded by EG10719.
- 1-Octanol + A <-> Octanal + A(H2) in the cytosol. _R221_RXN_Deae, encoded by G-111.
- Octanal + NAD+ + H2O -> Octanoate (n-C8:0) + NADH + 2 PROTON cy in the cytosol. _R222_RXN_Deae, encoded by HS01061 or HS06992 or G-112.
- Octanoate (n-C8:0) + ATP + CoA <-> Octanoyl-CoA (n-C8:0CoA) + AMP + Diphosphate in the cytosol. _R223_RXN_Deae, encoded by G-113 or G-14690 or YER015W.
- Octanoyl-CoA (n-C8:0CoA) + Malonyl-[acyl-carrier protein] + PROTON cy -> 3-Oxodecanoyl-[acyl-carrier protein] + CO2 + CoA in the cytosol. _RXN_13613_Deae, encoded by G-15305.
- 3-Oxodecanoyl-[acyl-carrier protein] + NADPH + PROTON cy <-> (R)-3-Hydroxydecanoyl-[acyl-carrier protein] + NADP+ in the cytosol. _RXN_9528_Deae, encoded by AT1G24360 or G185E-6762 or HS03575 or HS07256.
- (R)-3-Hydroxydecanoyl-[acyl-carrier protein] <-> Trans-Dec-2-enoyl-[acyl-carrier protein] + H2O in the cytosol. _RXN_9655_Deae, encoded by G185E-6762 or G-44021 or G66-33210 or EG11284 or EG10273.
- Trans-Dec-2-enoyl-[acyl-carrier protein] <-> Cis-delta-3-decenoyl-ACPs in the cytosol. _53314_RXN_Deae, encoded by G-44020 or G-44021 or HP0773 or EG10273.
- Cis-delta-3-decenoyl-ACPs + Malonyl-[acyl-carrier protein] + PROTON cy <-> a (5Z)-3-oxo-dodec-5-enoyl-[acp] + Acyl carrier protein + CO2 in the cytosol. _RXN0_2141_Deae, encoded by G-44022 or HP0558 or EG10274.
- Malonyl-[acp] methyl ester + Malonyl-[acyl-carrier protein] + PROTON cy <-> 3-Ketoglutaryl-[acp] methyl ester + CO2 + Acyl carrier protein in the cytosol. _RXN_11474_Deae, no gene assigned.
- 3-Ketoglutaryl-[acp] methyl ester + NADPH + PROTON cy <-> 3-Hydroxyglutaryl-[acyl-carrier protein] methyl ester + NADP+ in the cytosol. _RXN_11476_Deae, encoded by EG11318.
- 3-Hydroxyglutaryl-[acyl-carrier protein] methyl ester <-> Enoylglutaryl-[acyl-carrier protein] methyl ester + H2O in the cytosol. _RXN_11477_Deae, encoded by EG11284.
- Enoylglutaryl-[acyl-carrier protein] methyl ester + NADH + PROTON cy <-> Glutaryl-[acyl-carrier protein] methyl ester + NAD+ in the cytosol. _RXN_11478_Deae, encoded by EG11528.
- Glutaryl-[acyl-carrier protein] methyl ester + Malonyl-[acyl-carrier protein] + PROTON cy <-> 3-Ketopimeloyl-[acp] methyl ester + CO2 + Acyl carrier protein in the cytosol. _RXN_11479_Deae, encoded by EG10274.
- 3-Ketopimeloyl-[acp] methyl ester + NADPH + PROTON cy <-> 3-Hydroxypimeloyl-[acyl-carrier protein] methyl ester + NADP+ in the cytosol. _RXN_11480_Deae, encoded by EG11318.
- 3-Hydroxypimeloyl-[acyl-carrier protein] methyl ester <-> Enoylpimeloyl-[acyl-carrier protein] methyl ester + H2O in the cytosol. _RXN_11481_Deae, encoded by EG11284.
- Enoylpimeloyl-[acyl-carrier protein] methyl ester + NADH + PROTON cy <-> Pimeloyl-[acyl-carrier protein] methyl ester + NAD+ in the cytosol. _RXN_11482_Deae, encoded by EG11528.
- Pimeloyl-[acyl-carrier protein] methyl ester + H2O <-> Pimeloyl-[acyl-carrier protein] + Methanol + PROTON cy in the cytosol. _RXN_11483_Deae, encoded by G-58840 or G-15494 or G-15495 or G-17965 or HP0287 or EG10122.
- Methanol + NAD+ -> PROTON cy + Formaldehyde + NADH in the cytosol. _METHANOL_DEHYDROGENASE_RXN_Deae, encoded by G-12006 or G18NG-12424 or G3O-32155.
- Formaldehyde + 5,6,7,8-Tetrahydrofolate -> 5,10-Methylenetetrahydrofolate + H2O in the cytosol. _RXN_2881_Deae, no gene assigned.
- 3-Methyl-2-oxobutanoate + 5,10-Methylenetetrahydrofolate + H2O <-> 2-Dehydropantoate + 5,6,7,8-Tetrahydrofolate in the cytosol. _3_CH3_2_OXOBUTANOATE_OH_CH3_XFER_RXN_Deae, encoded by AT2G46110 or AT3G61530 or YBR176W or EG11675.
- PROTON cy + 2-Dehydropantoate + NADPH <-> (R)-Pantoate + NADP+ in the cytosol. _2_DEHYDROPANTOATE_REDUCT_RXN_Deae, encoded by G-16015 or EG10495 or G6239.
- Beta-Alanine + (R)-Pantoate + ATP -> PROTON cy + (R)-Pantothenate + Diphosphate + AMP in the cytosol. _PANTOATE_BETA_ALANINE_LIG_RXN_Deae, encoded by G-7143 or AT5G48840 or YIL145C or EG11746.
- (R)-Pantothenate + ATP <-> PROTON cy + D-4'-Phosphopantothenate + ADP in the cytosol. _PANTOTHENATE_KIN_RXN_Deae, encoded by AT1G60440 or AT4G32180 or YDR531W or HS07852 or HS04372 or HS13177 or HS08249 or HP0862 or EG10922.
- D-4'-Phosphopantothenate + L-Cysteine + CTP -> PROTON cy + N-((R)-4-Phosphopantothenoyl)-L-cysteine + Diphosphate + CMP in the cytosol. _P_PANTOCYSLIG_RXN_Deae, encoded by EG10004.
- 3-oxoacyl-[acyl-carrier-protein] + NADPH + PROTON cy <-> (3R)-3-Hydroxyacyl-[acyl-carrier protein] + NADP+ in the cytosol. _3_OXOACYL_ACP_REDUCT_RXN_Deae, encoded by AT1G24360 or G-12256 or YKL055C or EG11318.
- (3R)-3-Hydroxyacyl-[acyl-carrier protein] <-> trans-2,3-Dehydroacyl-[acyl-carrier protein] + H2O in the cytosol. _3_HYDROXYDECANOYL_ACP_DEHYDR_RXN_Deae, encoded by G66-33210 or G3O-31118 or EG11284 or EG10273.
- trans-2,3-Dehydroacyl-[acyl-carrier protein] + NADH + PROTON cy <-> Saturated-Fatty-Acyl-ACPs + NAD+ in the cytosol. _ENOYL_ACP_REDUCT_NADH_RXN_Deae, encoded by G-10792 or G-15302 or G-15301 or EG11528.
- NADPH + trans-2,3-Dehydroacyl-[acyl-carrier protein] + PROTON cy <-> Saturated-Fatty-Acyl-ACPs + NADP+ in the cytosol. _ENOYL_ACP_REDUCT_NADPH_RXN_Deae, encoded by BSU08650 or G3O-29006 or EG11528.
- PROTON cy + Formate -> CO2 + H2 in the cytosol. _FHLMULTI_RXN_Deae, encoded by EG10285 or EG10478 or EG10475 or EG10480 or EG10479 or EG10476 or EG10477. Closed in the default model.
- PROTON cy + NADH + D-Tagaturonate <-> NAD+ + D-Altronate in the cytosol. _ALTRO_OXIDOREDUCT_RXN_Deae, encoded by EG11065.
- D-Altronate -> H2O + 2-Dehydro-3-deoxy-D-gluconate in the cytosol. _ALTRODEHYDRAT_RXN_Deae, encoded by EG12734.
- 2-Dehydro-3-deoxy-D-gluconate + ATP -> PROTON cy + 2-Dehydro-3-deoxy-D-gluconate 6-phosphate + ADP in the cytosol. _DEOXYGLUCONOKIN_RXN_Deae, encoded by G-3767 or G-12013 or G-15926 or G-15949 or G-44177 or EG12253.
- 2-Dehydro-3-deoxy-D-gluconate 6-phosphate -> Glyceraldehyde 3-phosphate + Pyruvate in the cytosol. _KDPGALDOL_RXN_Deae, encoded by G-3765 or G-3788 or G-12014 or G-17632 or G-44178 or EG10256.
- PROTON cy + Pyruvate + Glyceraldehyde 3-phosphate -> 1-deoxy-D-xylulose 5-phosphate + CO2 in the cytosol. _DXS_RXN_Deae, encoded by AT4G15560 or G-12458 or BSU24270 or G6237.
- 1-deoxy-D-xylulose 5-phosphate + NADPH + PROTON cy <-> 2-C-methyl-D-erythritol 4-phosphate + NADP+ in the cytosol. _DXPREDISOM_RXN_Deae, encoded by AT5G62790 or G-12152 or G-12459 or G-17894 or EG12715.
- PROTON cy + 2-C-methyl-D-erythritol 4-phosphate + CTP <-> 4-(cytidine 5'-diphospho)-2-C-methyl-D-erythritol + Diphosphate in the cytosol. _27760_RXN_Deae, encoded by AT2G02500 or G7423.
- 4-(cytidine 5'-diphospho)-2-C-methyl-D-erythritol + ATP <-> PROTON cy + 2-phospho-4-(cytidine 5'-diphospho)-2-C-methyl-D-erythritol + ADP in the cytosol. _271148_RXN_Deae, encoded by G-9274 or EG11294.
- 2-phospho-4-(cytidine 5'-diphospho)-2-C-methyl-D-erythritol <-> 2-C-methyl-D-erythritol 2,4-cyclodiphosphate + CMP in the cytosol. _RXN0_302_Deae, encoded by AT1G63970 or EG11816.
- 2-C-methyl-D-erythritol 2,4-cyclodiphosphate + Flavodoxin (reduced) - obsolete -> 1-hydroxy-2-methyl-2-(E)-butenyl 4-diphosphate + Flavodoxin (oxidized) - obsolete + H2O + PROTON cy in the cytosol. _RXN_15878_Deae, encoded by EG10370.
- 1-hydroxy-2-methyl-2-(E)-butenyl 4-diphosphate + 2 PROTON cy + 2 Reduced ferredoxin -> Isopentenyl diphosphate + 2 Oxidized ferredoxin + H2O in the cytosol. _ISPH2_RXN_Deae, encoded by AT4G34350 or EG11081.
- Isopentenyl diphosphate <-> Dimethylallyl diphosphate in the cytosol. _IPPISOM_RXN_Deae, encoded by G-80645 or G-80641 or YPL117C or AT5G16440 or AT3G02780 or G-11191 or HS07522 or HS00895 or G7508.
- Dimethylallyl diphosphate + Isopentenyl diphosphate -> Geranyl diphosphate + Diphosphate in the cytosol. _GPPSYN_RXN_Deae, encoded by YJL167W or G-9077 or AT5G47770 or G-9296 or G-9295 or AT2G34630 or GGPS1-C or HS07859 or HS08528 or G-11193 or G-15524 or G-15939 or G-15940 or G-17857 or G-43989 or G-44303 or EG10508.
- Geranyl diphosphate + Isopentenyl diphosphate -> Diphosphate + (2Z,6E)-3,7,11-trimethyldodeca-2,6,10-trien-1-yl diphosphate in the cytosol. _25168_RXN_Deae, encoded by G185E-5248.
- (2Z,6E)-3,7,11-trimethyldodeca-2,6,10-trien-1-yl diphosphate + 7 Isopentenyl diphosphate -> (2Z,6Z,10Z,14Z,18Z,22Z,26Z,30Z,34E)-3,7,11,15,19,23,27,31,35,39-decamethyltetraconta-2,6,10,14,18,22,26,30,34,38-decaen-1-yl trihydrogen diphosphate + 7 Diphosphate in the cytosol. _RXN_11023_Deae, encoded by G185E-6587.
- (2Z,6Z,10Z,14Z,18Z,22Z,26Z,30Z,34E)-3,7,11,15,19,23,27,31,35,39-decamethyltetraconta-2,6,10,14,18,22,26,30,34,38-decaen-1-yl trihydrogen diphosphate + H2O -> (2Z,6Z,10Z,14Z,18Z,22Z,26Z,30Z,34E)-3,7,11,15,19,23,27,31,35,39-decamethyltetraconta-2,6,10,14,18,22,26,30,34,38-decaen-1-yl phosphate + Phosphate + PROTON cy in the cytosol. _RXN_11027_Deae, encoded by G185E-6342.
- H2O + Pyruvate + ATP <-> 2 PROTON cy + Phosphate + Phosphoenolpyruvate + AMP in the cytosol. _PEPSYNTH_RXN_Deae, encoded by G-58335 or EG10759.
- Shikimate 5-phosphate + Phosphoenolpyruvate <-> 5-O-(1-Carboxyvinyl)-3-phosphoshikimate + Phosphate in the cytosol. _25119_RXN_Deae, encoded by G-284 or YDR127W or EG10073.
- 5-O-(1-Carboxyvinyl)-3-phosphoshikimate -> Phosphate + Chorismate in the cytosol. _CHORISMATE_SYNTHASE_RXN_Deae, encoded by G-285 or EG10075.
- Chorismate + L-Glutamine -> PROTON cy + Anthranilate + L-Glutamate + Pyruvate in the cytosol. _ANTHRANSYN_RXN_Deae, encoded by G-239 or G-238 or G-2664 or G-2663 or G-10719 or G-12314 or G-12315 or G-12316 or G-12317 or EG11027 or EG11028.
- Anthranilate + 5-Phospho-alpha-D-ribose 1-diphosphate -> N-(5-Phospho-D-ribosyl)anthranilate + Diphosphate in the cytosol. _PRTRANS_RXN_Deae, encoded by G-239 or EG11027.
- N-(5-Phospho-D-ribosyl)anthranilate <-> 1-(2-Carboxyphenylamino)-1-deoxy-D-ribulose 5-phosphate in the cytosol. _PRAISOM_RXN_Deae, encoded by G-231 or G-34499 or EG11026.
- PROTON cy + 1-(2-Carboxyphenylamino)-1-deoxy-D-ribulose 5-phosphate -> C'-(3-Indolyl)-glycerol 3-phosphate + CO2 + H2O in the cytosol. _IGPSYN_RXN_Deae, encoded by G-232 or G-2641 or G-2662 or EG11026.
- C'-(3-Indolyl)-glycerol 3-phosphate <-> Indole + Glyceraldehyde 3-phosphate in the cytosol. _RXN0_2381_Deae, encoded by G-233 or G-2621 or G-7842 or G-7841 or EG11024.
- 1e-06 D-Ribose 5-phosphate + 1e-06 1,6-di-O-phosphono-beta-D-fructofuranose + 3e-06 Beta-D-Fructose 6-phosphate + 3e-06 Glyceraldehyde 3-phosphate + 1.5e-07 6-Phospho-D-gluconate + 3e-09 2-Dehydro-3-deoxy-D-gluconate 6-phosphate + 6e-06 3-Phospho-D-glycerate + 5e-06 Phosphoenolpyruvate + 1.5e-05 Pyruvate + 1e-07 Acetyl-CoA + 2e-06 Succinate + 4e-06 L-Malate + 1e-06 Fumarate + 1e-06 Citrate + 1e-06 (R)-Glycerate + 2.9e-05 Diphosphate -> Intracellular_Metabolites in the cytosol. _BM_Intracellular_Metabolites_Deae, no gene assigned.
- L-Serine + Indole -> L-Tryptophan + H2O in the cytosol. _RXN0_2382_Deae, encoded by G-234 or G-2603 or G-2622 or AT5G54810 or AT5G38530 or EG11025.
- L-Tryptophan + TRNA(Trp) + ATP <-> AMP + Diphosphate + L-Tryptophanyl-tRNA(Trp) in the cytosol. _TRYPTOPHAN__TRNA_LIGASE_RXN_Deae, encoded by EG11030.
- 0.000475423 L-Alanine + 0.000225199 L-Arginine + 0.000236767 L-Asparagine + 0.000279267 1-deoxy-1-(N6-lysino)-D-fructose + 4.5895e-05 L-Cysteine + 0.000416293 L-Glutamate + 0.000178292 L-Glutamine + 9.11846e-05 L-Histidine + 0.000469657 Glycine + 0.00024788 L-Isoleucine + 0.000364381 L-Leucine + 0.000263043 L-Lysine + 0.000183731 L-Phenylalanine + 0.000206267 L-Proline + 0.000221448 L-Serine + 0.000253423 L-Threonine + 7.34606e-05 L-Tryptophan + 0.000130224 L-Tyrosine + 0.000350543 L-Valine -> Amino_Acids in the cytosol. _BM_Amino_Acids_Deae, no gene assigned.
- H2O + N-Formimidoyl-L-glutamate <-> L-Glutamate + Formamide in the cytosol. _FORMIMINOGLUTAMASE_RXN_Deae, encoded by G-305.
- Glyoxylate + L-Glutamate -> Glycine + 2-Oxoglutarate in the cytosol. _GLYCINE_AMINOTRANSFERASE_RXN_Deae, encoded by AGT1 or AT1G23310 or AT1G70580.
- 2-Oxoglutarate + Aminated-Amine-Donors <-> L-Glutamate + Deaminated-Amine-Donors in the cytosol. _RXN_12912_Deae, no gene assigned.
- L-Glutamate + H2O + NAD+ -> 2-Oxoglutarate + Ammonia + NADH + PROTON cy in the cytosol. _GLUTAMATE_DEHYDROGENASE_RXN_Deae, encoded by G-8963 or G-8964 or AT5G18170 or AT5G07440 or YDL215C. Closed in the default model.
- 2-Oxoglutarate + CoA + NAD+ -> Succinyl-CoA + CO2 + NADH in the cytosol. _2OXOGLUTARATEDEH_RXN_Deae, encoded by EG10979 or EG10980 or EG10543 or HS01727 or HS04324 or HS02832 or SYNPCC7942_1198.
- L-Homoserine + Succinyl-CoA -> O-Succinyl-L-homoserine + CoA in the cytosol. _HOMSUCTRAN_RXN_Deae, encoded by EG10581.
- O-Succinyl-L-homoserine + L-Cysteine -> L-Cystathionine + Succinate + PROTON cy in the cytosol. _O_SUCCHOMOSERLYASE_RXN_Deae, encoded by HP0106 or YJR130C or EG10582.
- L-Cystathionine <-> 2amac + L-Homocysteine in the cytosol. _RXN_15131_Deae, no gene assigned.
- 2amac <-> 2-iminiopropanoate in the cytosol. _RXN_15124_Deae, encoded by G-6543 or HS05952 or HS06616 or EG10990 or G7624 or EG10930 or EG11623 or AT4G23600 or G-7984 or HS04050 or G7622 or EG10193 or EG10192 or EG11005 or G-17745 or EG10249 or G-7983 or HS06422 or G-11453 or G-12196 or G-12230 or EG10564 or EG10583 or G7038 or YGL184C or G-58293 or YFR055W or AT3G57050.
- 2-iminiopropanoate + H2O -> Pyruvate + Ammonia in the cytosol. _RXN_15127_Deae, encoded by STM4458.
- PROTON cy + Pyruvate + 2-Oxobutanoate <-> (S)-2-Aceto-2-hydroxybutanoate + CO2 in the cytosol. _ACETOOHBUTSYN_RXN_Deae, encoded by G-9238 or G-9236 or G-34518 or G-34519 or EG10501 or G8221 or EG10502 or EG10494 or EG10499 or EG10500.
- PROTON cy + (S)-2-Aceto-2-hydroxybutanoate + NADPH -> (R)-2,3-Dihydroxy-3-methylpentanoate + NADP+ in the cytosol. _ACETOOHBUTREDUCTOISOM_RXN_Deae, encoded by G-34522 or EG10495.
- (R)-2,3-Dihydroxy-3-methylpentanoate -> (S)-3-Methyl-2-oxopentanoate + H2O in the cytosol. _DIHYDROXYMETVALDEHYDRAT_RXN_Deae, encoded by G-9240 or G-9250 or G-34523 or EG10496.
- (S)-2-Aceto-2-hydroxybutanoate + NADH + PROTON cy -> (R)-2,3-Dihydroxy-3-methylpentanoate + NAD+ in the cytosol. _RXN_16062_Deae, encoded by G-9239 or G-9251.
- Pyruvate + (S)-Methylmalonyl-CoA -> Oxaloacetate + Propanoyl-CoA in the cytosol. _2131_RXN_Deae, encoded by G-14763 or G-14762 or G-14761.
- Oxaloacetate + ATP -> CO2 + Phosphoenolpyruvate + ADP in the cytosol. _PEPCARBOXYKIN_RXN_Deae, encoded by AT4G37870 or G-15381 or EG10688.
- UDP-N-acetyl-D-glucosamine + Phosphoenolpyruvate <-> BEGZZYPUNCJHKP-DBYWSUQTSA-K + Phosphate in the cytosol. _UDPNACETYLGLUCOSAMENOLPYRTRANS_RXN_Deae, encoded by G185E-5489 or G-11844 or G-11845 or EG11358.
- PROTON cy + NADPH + BEGZZYPUNCJHKP-DBYWSUQTSA-K -> NADP+ + NQBRVZNDBBMBLJ-MQTLHLSBSA-K in the cytosol. _UDPNACETYLMURAMATEDEHYDROG_RXN_Deae, encoded by G-9474 or G185E-4610 or EG11205.
- L-Alanine + NQBRVZNDBBMBLJ-MQTLHLSBSA-K + ATP <-> PROTON cy + NTMMCWJNQNKACG-KBKUWGQMSA-K + Phosphate + ADP in the cytosol. _UDP_NACMUR_ALA_LIG_RXN_Deae, encoded by G185E-6360 or G-11843 or EG10619.
- NTMMCWJNQNKACG-KBKUWGQMSA-K + D-Glutamate + ATP <-> OJZCATPXPWFLHF-HPUCEMLMSA-N + Phosphate + ADP + PROTON cy in the cytosol. _UDP_NACMURALA_GLU_LIG_RXN_Deae, encoded by G-9476 or G185E-6363 or EG10620.
- PROTON cy + 1-O-phosphono-alpha-D-glucopyranose + ATP -> ADPglucose + Diphosphate in the cytosol. _GLUC1PADENYLTRANS_RXN_Deae, encoded by G-1243 or G-1242 or G-1302 or G-1301 or GIO2-1211 or GIO2-230 or G185E-5383 or G-55148 or EG10379.
- ADPglucose <-> 1,4-alpha-D-glucan + ADP in the cytosol. _GLYCOGENSYN_RXN_Deae, encoded by G-1321 or G-1322 or GIO2-1735 or AT5G24300 or EG10377.
- 1,4-alpha-D-glucan -> Glycogen in the cytosol. _GLYCOGEN_BRANCH_RXN_Deae, encoded by EG10378.
- Glycogen + Phosphate -> CPD0-971 + 1-O-phosphono-alpha-D-glucopyranose in the cytosol. _GLYCOPHOSPHORYL_RXN_Deae, encoded by YPR160W or G-14902 or HS02178 or HS02099 or HS00949 or EG10380. Closed in the default model.
- CPD0-971 + H2O -> Maltotetraose + CPD0-1027 in the cytosol. _RXN0_5146_Deae, encoded by EG10381.
- CPD0-1027 + Phosphate <-> Amylotriose + 1-O-phosphono-alpha-D-glucopyranose in the cytosol. _RXN_21092_Deae, encoded by EG10560.
- 1-O-phosphono-alpha-D-glucopyranose <-> D-Glucose 6-phosphate in the cytosol. _PHOSPHOGLUCMUT_RXN_Deae, encoded by EG12144 or G185E-7330 or G-43921 or G-12038 or YKL127W or YMR105C or AT5G51820 or HS09924 or HS01335 or G-4642 or G-4541 or G-1241 or G-80688.
- D-Glucose 6-phosphate + NADP+ -> 6-phospho-D-glucono-1,5-lactone + NADPH + PROTON cy in the cytosol. _GLU6PDEHYDROG_RXN_Deae, encoded by G-9944 or YNL241C or HS08467 or G-3206 or EG11221.
- 6-phospho-D-glucono-1,5-lactone + H2O -> PROTON cy + 6-Phospho-D-gluconate in the cytosol. _6PGLUCONOLACT_RXN_Deae, encoded by AT5G24400 or HS05370 or HS00614 or G6397.
- 6-Phospho-D-gluconate + NAD+ -> D-Ribulose 5-phosphate + CO2 + NADH in the cytosol. _RXN_3341_Deae, encoded by G-3221 or G-9942.
- D-Ribulose 5-phosphate -> PROTON cy + Formate + 3,4-dihydroxy-2-butanone 4-phosphate in the cytosol. _DIOHBUTANONEPSYN_RXN_Deae, encoded by G-11172 or G-11178 or AT5G64300 or EG10465.
- 4-(1-D-Ribitylamino)-5-aminouracil + 3,4-dihydroxy-2-butanone 4-phosphate -> 6,7-Dimethyl-8-(1-D-ribityl)lumazine + PROTON cy + Phosphate + 2 H2O in the cytosol. _LUMAZINESYN_RXN_Deae, encoded by YOL143C or G-11173 or G-11176 or AT2G44050 or EG11322.
- 2 6,7-Dimethyl-8-(1-D-ribityl)lumazine + PROTON cy -> 4-(1-D-Ribitylamino)-5-aminouracil + Riboflavin in the cytosol. _RIBOFLAVIN_SYN_RXN_Deae, encoded by YBR256C or G-11171 or G-11175 or AT2G20690 or EG11406.
- Riboflavin + ATP <-> FMN + ADP + PROTON cy in the cytosol. _RIBOFLAVINKIN_RXN_Deae, encoded by YDR236C or G-11174 or AT4G21470 or HS05938 or EG11079.
- FMN + ATP + PROTON cy <-> FAD + Diphosphate in the cytosol. _FADSYN_RXN_Deae, encoded by YDL045C or G-11174 or AT4G21470 or HS08520 or G-12754 or EG11079.
- FMN + NADH + 2 PROTON cy <-> Reduced FMN + NAD+ in the cytosol. _FMNREDUCT_RXN_Deae, encoded by G-10077 or G-14969 or EG10334.
- Reduced FMN + O2 <-> 5,6-Dimethylbenzimidazole + D-Erythrose 4-phosphate + 2,4,5,6-pyrimidinetetrol in the cytosol. _RXN_8771_Deae, encoded by G-10023.
- Nicotinate D-ribonucleotide + 5,6-Dimethylbenzimidazole -> N1-(5-Phospho-alpha-D-ribosyl)-5,6-dimethylbenzimidazole + Nicotinate + PROTON cy in the cytosol. _DMBPPRIBOSYLTRANS_RXN_Deae, encoded by G-10055 or G-10080 or G-44074 or G-44075.
- Adenosine-GDP-cobinamide + N1-(5-Phospho-alpha-D-ribosyl)-5,6-dimethylbenzimidazole <-> AdoCbl-5'P + GMP + PROTON cy in the cytosol. _COBALAMIN5PSYN_RXN_Deae, encoded by G-10053 or G-503 or G-11345 or EG12150.
- AdoCbl-5'P + H2O <-> Adenosylcobalamin + Phosphate in the cytosol. _RXN_8770_Deae, encoded by G-10054 or G-11342 or G-11341 or G6349.
- GMP + H2O -> Guanosine + Phosphate in the cytosol. _RXN_7609_Deae, encoded by HS01216 or G3O-30218 or G7742.
- Guanosine + Phosphate <-> Guanine + Alpha-D-Ribose 1-phosphate in the cytosol. _RXN0_5199_Deae, encoded by HS02151 or G-44360 or G85 or EG10222 or EG12159.
- PROTON cy + H2O + Guanine -> Ammonia + Xanthine in the cytosol. _GUANINE_DEAMINASE_RXN_Deae, encoded by HS04276 or G-17949 or G7502.
- Xanthine + NAD+ + H2O -> Urate + NADH + PROTON cy in the cytosol. _RXN0_901_Deae, encoded by G-11600 or AT4G34890 or G-10707 or HS08270 or G7487 or G7486 or G7485.
- 1-(5-Phosphoribosyl)-ATP + H2O <-> 1-(5-Phosphoribosyl)-AMP + Diphosphate + PROTON cy in the cytosol. _HISTPRATPHYD_RXN_Deae, encoded by G-80664 or G-217 or AT1G31860 or EG10451.
- 1-(5-Phosphoribosyl)-AMP + H2O <-> 1-(5-Phosphoribosyl)-5-[(5-phosphoribosylamino)methylideneamino]imidazole-4-carboxamide in the cytosol. _HISTCYCLOHYD_RXN_Deae, encoded by G-217 or AT1G31860 or EG10451.
- 1-(5-Phosphoribosyl)-5-[(5-phosphoribosylamino)methylideneamino]imidazole-4-carboxamide <-> 5-[(5-phospho-1-deoxyribulos-1-ylamino)methylideneamino]-1-(5-phosphoribosyl)imidazole-4-carboxamide in the cytosol. _PRIBFAICARPISOM_RXN_Deae, encoded by G-218 or AT2G36230 or EG10444.
- 5-[(5-phospho-1-deoxyribulos-1-ylamino)methylideneamino]-1-(5-phosphoribosyl)imidazole-4-carboxamide + L-Glutamine -> PROTON cy + L-Glutamate + D-erythro-1-(Imidazol-4-yl)glycerol 3-phosphate + 5-Amino-1-(5-Phospho-D-ribosyl)imidazole-4-carboxamide in the cytosol. _GLUTAMIDOTRANS_RXN_Deae, encoded by EG10450 or EG10448 or AT4G26900 or G-219 or G-220.
- 5-Amino-1-(5-Phospho-D-ribosyl)imidazole-4-carboxamide + Formate + ATP -> 5-Formamido-1-(5-phospho-D-ribosyl)imidazole-4-carboxamide + ADP + Phosphate in the cytosol. _RXN_10066_Deae, encoded by G-11182.
- D-erythro-1-(Imidazol-4-yl)glycerol 3-phosphate -> 3-(Imidazol-4-yl)-2-oxopropyl phosphate + H2O in the cytosol. _IMIDPHOSDEHYD_RXN_Deae, encoded by G-211 or AT3G22425 or EG10445.
- (2S)-2,3,4,5-tetrahydropyridine-2,6-dicarboxylate + L-Glutamate + H2O + PROTON cy -> LL-2,6-Diaminoheptanedioate + 2-Oxoglutarate in the cytosol. _RXN_7737_Deae, encoded by AT4G33680 or G-12008.
- L-Glutamate + LysW-L-glutamate 5-semialdehyde <-> LysW-L-ornithine + 2-Oxoglutarate in the cytosol. _RXN_15007_Deae, encoded by G-17815.
- PROTON cy + Ammonia + 2-Oxoglutarate + NADPH -> L-Glutamate + H2O + NADP+ in the cytosol. _GLUTDEHYD_RXN_Deae, encoded by G-135 or YOR375C or YAL062W or G-10249 or EG10404 or EG10403 or EG10372.
- L-Glutamate <-> (2S,3S)-2-amino-3-methylbutanedioate in the cytosol. _METHYLASPARTATE_MUTASE_RXN_Deae, encoded by G-681 or G-682 or G-9243 or G-12546 or G-12547.
- TRNA (Glu) + L-Glutamate + ATP -> L-Glutamyl-tRNA(Glu) + Diphosphate + AMP in the cytosol. _GLURS_RXN_Deae, encoded by G-10660 or G-10739 or EG10407.
- L-Glutamyl-tRNA(Glu) + NADPH + PROTON cy -> L-Glutamate 1-semialdehyde + NADP+ + TRNA (Glu) in the cytosol. _GLUTRNAREDUCT_RXN_Deae, encoded by AT1G09940 or AT1G58290 or EG10427.
- L-Glutamate 1-semialdehyde -> 5-Amino-4-oxopentanoate in the cytosol. _GSAAMINOTRANS_RXN_Deae, encoded by AT5G63570 or G-10076 or EG10432.
- L-Glutamate <-> D-Glutamate in the cytosol. _GLUTRACE_RXN_Deae, encoded by G185E-5517 or G-11846 or EG11204.
- (9-D-Ribosylxanthine)-5'-phosphate + H2O + L-Glutamine + ATP <-> 2 PROTON cy + L-Glutamate + GMP + Diphosphate + AMP in the cytosol. _GMP_SYN_GLUT_RXN_Deae, encoded by EG10420 or YMR217W.
- 2 ATP + Hydrogenobyrinate + 2 L-Glutamine + 2 H2O <-> 2 ADP + Hydrogenobyrinate a,c diamide + 2 L-Glutamate + 2 PROTON cy + 2 Phosphate in the cytosol. _R341_RXN_Deae, encoded by G-487.
- Hydrogenobyrinate a,c diamide + Co2+ + ATP + H2O <-> 3 PROTON cy + Cob(II)yrinate a,c diamide + ADP + Phosphate in the cytosol. _R342_RXN_Deae, encoded by G-491 or G-492 or G-504.
- Cob(II)yrinate a,c diamide + a <-> cob(II)yrinate a,c-diamide-[corrinoid adenosyltranferase] in the cytosol. _RXN_19344_Deae, encoded by G-10061 or G-505.
- 2 cob(II)yrinate a,c-diamide-[corrinoid adenosyltranferase] + FADH2 <-> 2 cob(I)yrinate a,c-diamide-[corrinoid adenosyltranferase] + FAD + 2 PROTON cy in the cytosol. _R343_RXN_Deae, encoded by G-10072 or G-11349.
- 2 ATP + 2 cob(I)yrinate a,c-diamide-[corrinoid adenosyltranferase] <-> 2 Adenosyl cobyrinate a,c diamide + 2 a + 2 Inorganic triphosphate in the cytosol. _R344_RXN_Deae, encoded by G-10061 or G-505.
- 4 ATP + Adenosyl cobyrinate a,c diamide + 4 L-Glutamine + 4 H2O <-> 4 ADP + Adenosyl-cobyric acid + 4 L-Glutamate + 4 PROTON cy + 4 Phosphate in the cytosol. _R345_RXN_Deae, encoded by G-506 or G-10064.
- ATP + Adenosyl-cobyric acid + D-1-Aminopropan-2-ol O-phosphate <-> ADP + Adenosyl cobinamide phosphate + Phosphate + PROTON cy in the cytosol. _RXN_6261_Deae, encoded by G-10069 or G-501 or G-11344.
- 5'-deoxy-5'-adenosylcobinamide + ATP <-> PROTON cy + Adenosyl cobinamide phosphate + ADP in the cytosol. _COBINAMIDEKIN_RXN_Deae, encoded by G-502 or G-10056.
- PROTON cy + Adenosyl cobinamide phosphate + GTP <-> Adenosine-GDP-cobinamide + Diphosphate in the cytosol. _COBINPGUANYLYLTRANS_RXN_Deae, encoded by G-502 or G-10056 or G-11343.
- L-Histidinol + NAD+ <-> PROTON cy + (2S)-2-amino-3-(1H-imidazol-4-yl)propanal + NADH in the cytosol. _HISTOLDEHYD_RXN_Deae, encoded by EG10447.
- (2S)-2-amino-3-(1H-imidazol-4-yl)propanal + NAD+ + H2O -> 2 PROTON cy + L-Histidine + NADH in the cytosol. _HISTALDEHYD_RXN_Deae, encoded by EG10447.
- L-Histidine <-> Ammonia + Urocanate in the cytosol. _HISTIDINE_AMMONIA_LYASE_RXN_Deae, encoded by G-9038 or G-9037 or HS01466.
- Urocanate + H2O -> 3-(5-oxo-1,4-dihydroimidazol-4-yl)propanoic acid in the cytosol. _UROCANATE_HYDRATASE_RXN_Deae, encoded by G-303 or G-9042.
- 3-(5-oxo-1,4-dihydroimidazol-4-yl)propanoic acid + H2O <-> N-Formimidoyl-L-glutamate in the cytosol. _IMIDAZOLONEPROPIONASE_RXN_Deae, encoded by G-304 or G-9043.
- H2O + N-Formimidoyl-L-glutamate <-> Ammonia + N-Formyl-L-glutamate in the cytosol. _FORMIMINOGLUTAMATE_DEIMINASE_RXN_Deae, encoded by G-9040.
- N-Formyl-L-glutamate + H2O -> L-Glutamate + Formate in the cytosol. _N_FORMYLGLUTAMATE_DEFORMYLASE_RXN_Deae, encoded by G-9041.
- N1-(5-Phospho-D-ribosyl)glycinamide + Formate + ATP -> PROTON cy + N2-Formyl-N1-(5-phospho-D-ribosyl)glycinamide + ADP + Phosphate in the cytosol. _GARTRANSFORMYL2_RXN_Deae, encoded by G-11184 or EG11809.
- 2-iminiobutanoate + H2O + PROTON cy -> 2-Oxobutanoate + Ammonia in the cytosol. _RXN_15123_Deae, encoded by STM4458.
- Lipid A Disaccharide + ATP <-> PROTON cy + 2,3,2'3'-Tetrakis(beta-hydroxymyristoyl)-D-glucosaminyl-1,6-beta-D-glucosamine 1,4'-bisphosphate + ADP in the cytosol. _TETRAACYLDISACC4KIN_RXN_Deae, encoded by EG11409.
- 2,3-Bis(3-hydroxytetradecanoyl)-beta-D-glucosaminyl 1-phosphate + UDP-2,3-bis(3-hydroxytetradecanoyl)glucosamine <-> PROTON cy + Lipid A Disaccharide + UDP in the cytosol. _LIPIDADISACCHARIDESYNTH_RXN_Deae, encoded by EG10546.
- 1-hydroxy-2-methyl-2-(E)-butenyl 4-diphosphate + 2 PROTON cy + 2 Reduced ferredoxin -> Dimethylallyl diphosphate + 2 Oxidized ferredoxin + H2O in the cytosol. _RXN0_884_Deae, encoded by AT4G34350 or EG11081.
- Pyruvate + NADH + PROTON cy <-> L-Lactate + NAD+ in the cytosol. _L_LACTATE_DEHYDROGENASE_RXN_Deae, encoded by G-214 or G-152 or G-6661 or G-9036 or G-9948 or G-9976.
- CH3-[CH2]6-CH3 + O2 + 2 PROTON cy + 2 Reduced rubredoxin <-> 1-Octanol + 2 Oxidized rubredoxin + H2O in the cytosol. _ALKANE_1_MONOOXYGENASE_RXN_Deae, encoded by G185E-7526 or G185E-7524 or G-109 or G-2904 or G-2902.
- NADH + Oxidized rubredoxin <-> NAD+ + Reduced rubredoxin + PROTON cy in the cytosol. _RUBREDOXIN__NAD__REDUCTASE_RXN_Deae, encoded by G-2906 or G-109.
- Myo-Inositol + NAD+ <-> 2-Inosose + NADH + PROTON cy in the cytosol. _MYO_INOSITOL_2_DEHYDROGENASE_RXN_Deae, encoded by G-15937 or BSU39700 or G-15941.
- 2-Inosose -> H2O + D-2,3-Diketo 4-deoxy-epi-inositol in the cytosol. _MYO_INOSOSE_2_DEHYDRATASE_RXN_Deae, encoded by G-15936 or BSU39720.
- D-2,3-Diketo 4-deoxy-epi-inositol + H2O -> 5-Deoxy glucuronic acid + PROTON cy in the cytosol. _RXN_14149_Deae, encoded by BSU39730.
- 5-Deoxy glucuronic acid <-> 2-Deoxy-5-keto-D-gluconic acid in the cytosol. _RXN_14150_Deae, encoded by BSU39750.
- 2-Deoxy-5-keto-D-gluconic acid + ATP <-> PROTON cy + 2-Deoxy-5-keto-D-gluconic acid 6-phosphate + ADP in the cytosol. _5_DEHYDRO_2_DEOXYGLUCONOKINASE_RXN_Deae, encoded by BSU39740.
- ATP + GTP <-> Guanosine 3'-diphosphate 5'-triphosphate + AMP + PROTON cy in the cytosol. _GTPPYPHOSKIN_RXN_Deae, encoded by EG10835.
- Guanosine 3'-diphosphate 5'-triphosphate + H2O -> GTP + Diphosphate in the cytosol. _RXN0_6427_Deae, encoded by EG10966.
- H2O + Guanosine 3'-diphosphate 5'-triphosphate -> PROTON cy + Phosphate + Guanosine 3',5'-bis(diphosphate) in the cytosol. _PPPGPPHYDRO_RXN_Deae, encoded by EG10413.
- Guanosine 3',5'-bis(diphosphate) + H2O -> Diphosphate + GDP in the cytosol. _PPGPPSYN_RXN_Deae, encoded by EG10966.
- PROTON cy + (2R)-2-(carboxymethyl)-5-oxo-2,5-dihydrofuran-2-carboxylic acid -> CO2 + 5-Oxo-4,5-dihydrofuran-2-acetate in the cytosol. _4_CARBOXYMUCONOLACTONE_DECARBOXYLASE_RXN_Deae, encoded by G-2288.
- Hydroxypyruvate + NADH + PROTON cy <-> (R)-Glycerate + NAD+ in the cytosol. _HYDROXYPYRUVATE_REDUCTASE_RXN_Deae, encoded by G-2881 or G-3341 or HS06275 or AT1G12550 or AT1G79870.